AUG15_reduced_model_CF_WT_P4_Bio143 (LewisLabUCSD/iCHO3K): BILE ACID SYNTHESIS
Organism: an organism or community that the file does not name
52 reactions and 43 genes.

1. GMP synthase
   atp c10h12n5o13p3 + ammonium + xanthosine 5'-phosphate → amp c10h12n5o7p + 2 H+ + diphosphate + gmp c10h12n5o8p  (cytosol)
   Genes: Gmps

2. Cholesterol 25-Hydroxylase
   o2 + H+ + NADPH + chsterol c → h2o + NADP+ + 25-hydroxycholesterol  (endoplasmic reticulum)
   Genes: Ch25h

3. Cholest-5-ene-3beta,7alpha-diol:NAD+ 3-oxidoreductase Bile acid biosynthesis EC:1.1.1.181
   NADP+ + 25-hydroxycholesterol ⇌ H+ + NADPH + 7alpha-hydroxycholest-4-en-3-one  (endoplasmic reticulum)
   Genes: Hsd3b7

4. sterol 12-alpha-hydroxylase, EC 1.14.13.95
   o2 + H+ + NADPH + 7alpha-hydroxycholest-4-en-3-one → h2o + NADP+ + 7alpha,12alpha-dihydroxycholest-4-en-3-one  (endoplasmic reticulum)
   Genes: LOC100770995

5. Active transport
   h2o [endoplasmic reticulum] + atp c10h12n5o13p3 [endoplasmic reticulum] + 7alpha,12alpha-dihydroxycholest-4-en-3-one [endoplasmic reticulum] → H+ [endoplasmic reticulum] + adp c10h12n5o10p2 [endoplasmic reticulum] + phosphate [endoplasmic reticulum] + 7alpha,12alpha-dihydroxycholest-4-en-3-one [cytosol]

6. aldo-keto reductase family 1, member D1 (delta 4-3-ketosteroid-5-beta-reductase), EC 1.3.99.6
   H+ + NADPH + 7alpha,12alpha-dihydroxycholest-4-en-3-one → NADP+ + 7alpha,12alpha-dihydroxy-5beta-cholestan-3-one  (cytosol)
   Genes: Akr1d1

7. aldo-keto reductase family 1, member C4 (chlordecone reductase; 3-alpha hydroxysteroid dehydrogenase, type I; dihydrodiol dehydrogenase 4), EC 1.1.1.50
   H+ + NADH + 7alpha,12alpha-dihydroxy-5beta-cholestan-3-one → NAD+ + 3alpha,7alpha,12alpha-trihydroxy-5beta-cholestane  (cytosol)
   Genes: LOC100770100

8. GapFill-R04807
   H+ + o2 + NADPH + 3alpha,7alpha,12alpha-trihydroxy-5beta-cholestane ⇌ h2o + NADP+ + 5beta-Cholestane-3alpha,7alpha,12alpha,26-tetrol  (cytosol)
   Genes: LOC100751584

9. RE2625
   NAD+ + 5beta-Cholestane-3alpha,7alpha,12alpha,26-tetrol ⇌ H+ + NADH + (25R)-3alpha,7alpha,12alpha-trihydroxy-5beta-cholestan-26-al  (cytosol)

10. Aldehyde Dehydrogenase (NAD+)
   2 H+ + NADH + 3alpha,7alpha,12alpha-trihydroxy-5beta-cholestanoate ⇌ h2o + NAD+ + (25R)-3alpha,7alpha,12alpha-trihydroxy-5beta-cholestan-26-al  (cytosol)
   Genes: Aldh9a1 or LOC100757371

11. GapFill-R08726
   2 H+ + 2 o2 + 2 NADPH + 27-hydroxycholesterol ⇌ 3 h2o + 2 NADP+ + 3beta-hydroxy-5-cholestene-27-oate  (cytosol)
   Genes: LOC100751584

12. RE1830
   h2o + NADP+ + 3beta-hydroxy-5-cholestenal ⇌ 2 H+ + NADPH + 3beta-hydroxy-5-cholestene-27-oate  (cytosol)

13. Alpha-Methylacyl Coenzyme A Racemase
   (25r)-3alpha,7alpha,12alpha-trihydroxy-5beta-cholestan-26-oyl coenzyme a → (25s)-3alpha,7alpha,12alpha-trihydroxy-5beta-cholestan-26-oyl coenzyme a  (mitochondrion)
   Genes: LOC100758278

14. Acyl Coenzyme A Oxidase
   o2 + (25s)-3alpha,7alpha,12alpha-trihydroxy-5beta-cholestan-26-oyl coenzyme a → hydrogen peroxide + 3alpha,7alpha,12alpha-trihydroxy-5beta-cholest-24-enoyl coenzyme a  (mitochondrion)
   Genes: Acox3 or Acox1

15. Propanoyl Coenzyme A C-Acyltransferase
   CoA + 3a,7a,12a-trihydroxy-5b-24-oxocholestanoyl coenzyme a → propanoyl-coa + choloyl-coa(4-)  (mitochondrion)
   Genes: LOC100754813 or Scp2 or Myo5b

16. RE1834
   h2o + choloyl-coa(4-) ⇌ CoA + H+ + cholate c  (mitochondrion)
   Genes: LOC100772859 or Acot7

17. RE2649
   h2o + propanoyl-coa → CoA + H+ + propionate (n-c3:0)  (mitochondrion)
   Genes: LOC100753522 or Acot7

18. 5-beta-cholestane-3-alpha,7-alpha,12-alpha-triol 27-hydroxylase
   NADP+ + 5beta-Cholestane-3alpha,7alpha,12alpha,26-tetrol → H+ + NADPH + 3alpha,7alpha,12alpha-trihydroxy-5beta-cholestan-26-al  (mitochondrion)
   Genes: LOC100751584 and Fdx1 and Fdxr

19. 5-beta-cholestane-3-alpha,7-alpha,12-alpha-triol 27-hydroxylase, EC 1.14.13.15
   h2o + NADP+ + 3alpha,7alpha,12alpha-trihydroxy-5beta-cholestan-26-al ⇌ 2 H+ + NADPH + 3alpha,7alpha,12alpha-trihydroxy-5beta-cholestanoate  (mitochondrion)
   Genes: LOC100751584 and Fdx1 and Fdxr

20. RE2626M
   5 H+ + 3 o2 + 6 reduced + (25R)-3alpha,7alpha,12alpha-trihydroxy-5beta-cholestan-26-al ⇌ 4 h2o + 3alpha,7alpha,12alpha-trihydroxy-5beta-cholestanoate + 6 oxidized  (mitochondrion)
   Genes: LOC100751584

21. RE1804M
   5 H+ [cytosol] + 3 o2 [cytosol] + 3alpha,7alpha,26-trihydroxy-5beta-cholestane [mitochondrion] + 6 reduced [cytosol] ⇌ 4 h2o [mitochondrion] + 6 oxidized [mitochondrion] + 3alpha,7alpha-dihydroxy-5beta-cholestan-26-al [mitochondrion]
   Genes: LOC100751584

22. RE2625M
   5 H+ [cytosol] + 3 o2 [cytosol] + 6 reduced [cytosol] + 5beta-Cholestane-3alpha,7alpha,12alpha,26-tetrol [mitochondrion] ⇌ 4 h2o [mitochondrion] + 6 oxidized [mitochondrion] + (25R)-3alpha,7alpha,12alpha-trihydroxy-5beta-cholestan-26-al [mitochondrion]
   Genes: LOC100751584

23. RE1807
   h2o + NADP+ + 3alpha,7alpha-dihydroxy-5beta-cholestan-26-al ⇌ 2 H+ + NADPH + 3alpha,7alpha-dihydroxy-5beta-cholestanate  (mitochondrion)
   Genes: LOC100751584 and Fdx1 and Fdxr

24. Aldehyde Dehydrogenase (NAD+)
   2 H+ + NADH + 3alpha,7alpha,12alpha-trihydroxy-5beta-cholestanoate → h2o + NAD+ + (25R)-3alpha,7alpha,12alpha-trihydroxy-5beta-cholestan-26-al  (mitochondrion)
   Genes: Aldh2 or Aldh1b1 or Aldh7a1

25. 5-beta-cytochrome P450, family 27, subfamily A, polypeptide 1, EC 1.14.13.15
   H+ + o2 + NADPH + 3alpha,7alpha-dihydroxy-5beta-cholestane → h2o + NADP+ + 3alpha,7alpha,26-trihydroxy-5beta-cholestane  (mitochondrion)
   Genes: LOC100751584 and Fdx1 and Fdxr

26. alcohol dehydrogenase Bile acid biosynthesis EC:1.1.1.1
   NAD+ + 3alpha,7alpha,26-trihydroxy-5beta-cholestane ⇌ H+ + NADH + 3alpha,7alpha-dihydroxy-5beta-cholestan-26-al  (cytosol)
   Genes: LOC100767061 or Adh7 or Adh5

27. 3Alpha, 7Alpha-Dihydroxy-5Beta-Cholestan-26-Al:NAD+ Oxidoreductase Bile Acid Biosynthesis
   h2o + NAD+ + 3alpha,7alpha-dihydroxy-5beta-cholestan-26-al ⇌ 2 H+ + NADH + 3alpha,7alpha-dihydroxy-5beta-cholestanate  (cytosol)
   Genes: LOC100757658 or Aldh2 or Aldh1b1 or Aldh9a1 or Aldh7a1

28. RE1796
   NAD+ + 20-hydroxycholesterol ⇌ H+ + NADH + 7alpha-hydroxycholest-4-en-3-one  (mitochondrion)
   Genes: LOC100770922

29. RE1810
   2 NADP+ + 3alpha,7alpha-dihydroxy-5beta-cholestane ⇌ 2 H+ + 2 NADPH + 7alpha-hydroxycholest-4-en-3-one  (mitochondrion)

30. RE1827
   NADP+ + 27-hydroxycholesterol ⇌ H+ + NADPH + 3beta-hydroxy-5-cholestenal  (cytosol)

31. Palmitoyl Coenzyme A Hydrolase
   h2o + propanoyl-coa ⇌ H+ + CoA + propionate (n-c3:0)  (cytosol)
   Genes: LOC100753259 or LOC100753824 or Acot7 or Baat or LOC100756541 or Them5 or Them4 or LOC100772859 or LOC100773433 or LOC118238884

32. Very-long-chain-fatty-acid-CoA ligase, EC 6.2.1.7
   CoA + atp c10h12n5o13p3 + 3alpha,7alpha,12alpha-trihydroxy-5beta-cholestanoate → diphosphate + amp c10h12n5o7p + 3alpha,7alpha,12alpha-trihydroxy-5beta-cholestanoyl-coa  (peroxisome)
   Genes: Slc27a2

33. alpha-methylacyl-CoA racemase
   3alpha,7alpha,12alpha-trihydroxy-5beta-cholestanoyl-coa → 3alpha,7alpha,12alpha-trihydroxy-5beta-cholestanoyl-coa(s)  (peroxisome)
   Genes: LOC100758278

34. acyl-Coenzyme A oxidase 2, branched chain
   o2 + FADH2 + 3alpha,7alpha,12alpha-trihydroxy-5beta-cholestanoyl-coa(s) → 2 h2o + FAD + 3alpha,7alpha,12alpha-trihydroxy-5beta-cholest-24-enoyl-coa  (peroxisome)
   Genes: Acox2

35. (24R,25R)-3alpha,7alpha,12alpha,24-tetrahydroxy-5beta-cholestanoyl- CoA hydro-lyase
   h2o + 3alpha,7alpha,12alpha-trihydroxy-5beta-cholest-24-enoyl-coa → 3alpha,7alpha,12alpha,24-tetrahydroxy-5beta-cholestanoyl-coa  (peroxisome)
   Genes: Hsd17b4

36. hydroxysteroid (17-beta) dehydrogenase 4
   NAD+ + 3alpha,7alpha,12alpha,24-tetrahydroxy-5beta-cholestanoyl-coa → H+ + NADH + 3alpha,7alpha,12alpha-trihydroxy-5beta-24-oxocholestanoyl-coa  (peroxisome)
   Genes: Hsd17b4

37. peroxisomal thiolase 2, EC 2.3.1.176
   CoA + 3alpha,7alpha,12alpha-trihydroxy-5beta-24-oxocholestanoyl-coa → choloyl-coa(4-) + propanoyl-coa  (peroxisome)
   Genes: Scp2

38. RE1834
   h2o + choloyl-coa(4-) ⇌ H+ + CoA + cholate c  (peroxisome)
   Genes: LOC100761464 or LOC100773433 or Baat

39. Propanoyl Coenzyme A:Acetyl Coenzyme A C-Acyltransferase Bile Acid Biosynthesis
   4 H+ + chenodeoxycholoyl coenzyme a + propanoyl-coa → h2o + CoA + 3alpha,7alpha-dihydroxy-5beta-cholestanoyl-coa  (peroxisome)
   Genes: (Acaa2 and Hadhb) or (Hadhb and LOC100754813)

40. alpha-methylacyl-CoA oxidase
   0.5 o2 + 3alpha,7alpha-dihydroxy-5beta-cholestanoyl-coa → h2o + 3alpha,7alpha-dihydroxy-5beta-cholest-24-enoyl-coa  (peroxisome)
   Genes: Acox2 or LOC100758278

41. 3Alpha, 7Alpha, 12Alpha-Trihydroxy-5Beta-Cholest-24-Enoyl Coenzyme A Hydratase
   h2o + 3alpha,7alpha-dihydroxy-5beta-cholest-24-enoyl-coa → 3alpha,7alpha,24-trihydroxy-5beta-cholestanoyl-coa  (peroxisome)
   Genes: Hsd17b4

42. Hydroxysteroid (17-Beta) Dehydrogenase 4
   o2 + 2 H+ + 2 NADPH + 3alpha,7alpha,24-trihydroxy-5beta-cholestanoyl-coa → 3 h2o + 2 NADP+ + 3alpha,7alpha-dihydroxy-5beta-cholest-24-enoyl-coa  (peroxisome)
   Genes: Hsd17b4

43. hydroxysteroid (17-beta) dehydrogenase 4
   h2o + NADP+ + 3alpha,7alpha-dihydroxy-5beta-cholest-24-enoyl-coa → H+ + NADPH + 3alpha,7alpha-dihydroxy-5beta-24-oxocholestanoyl-coa  (peroxisome)
   Genes: Hsd17b4

44. peroxisomal thiolase 2
   CoA + 3alpha,7alpha-dihydroxy-5beta-24-oxocholestanoyl-coa → chenodeoxycholoyl coenzyme a + propanoyl-coa  (peroxisome)
   Genes: Scp2

45. RE2649
   h2o + propanoyl-coa ⇌ H+ + CoA + propionate  (peroxisome)
   Genes: LOC100761464 or LOC100773433 or Baat

46. 3Alpha, 7Alpha, 12Alpha-Trihydroxy-5Beta-Cholest-24-Enoyl Coenzyme A Hydratase
   NAD+ + 3alpha,7alpha,24-trihydroxy-5beta-cholestanoyl-coa → H+ + NADH + 3alpha,7alpha-dihydroxy-24-oxo-5beta-cholestanoyl coenzyme a  (peroxisome)
   Genes: Hsd17b4

47. Propanoyl Coenzyme A C-Acyltransferase
   CoA + 3alpha,7alpha-dihydroxy-24-oxo-5beta-cholestanoyl coenzyme a → chenodeoxycholoyl coenzyme a + propanoyl-coa  (peroxisome)
   Genes: LOC100754813 or Scp2 or Myo5b

48. Alpha-Methylacyl Coenzyme A Racemase
   3alpha,7alpha-dihydroxy-5beta-cholestanoyl-coa ⇌ 25(s)dhca coenzyme a  (peroxisome)
   Genes: LOC100758278

49. 3Alpha, 7Alpha, 12Alpha-Trihydroxy-5Beta-Cholestanoyl Coenzyme A 24-Hydroxylase
   o2 + 25(s)dhca coenzyme a → hydrogen peroxide + 3alpha,7alpha-dihydroxy-5beta-cholest-24-enoyl-coa  (peroxisome)
   Genes: Acox2

50. Propionyl Coenzyme A C2-Trimethyltridecanoyltransferase
   o2 + CoA + 3alpha,7alpha-dihydroxy-5beta-cholestanoyl-coa → h2o + chenodeoxycholoyl coenzyme a + propanoyl-coa  (peroxisome)
   Genes: Scp2

51. hydroxysteroid (17-beta) dehydrogenase 4
   h2o + NADP+ + 3alpha,7alpha,12alpha-trihydroxy-5beta-cholest-24-enoyl-coa → H+ + NADPH + 3alpha,7alpha,12alpha-trihydroxy-5beta-24-oxocholestanoyl-coa  (peroxisome)
   Genes: Hsd17b4

52. acyl-Coenzyme A dehydrogenase family, member 9 Bile acid biosynthesis EC:1.3.3.6
   o2 + 3alpha,7alpha,12alpha-trihydroxy-5beta-cholestanoyl-coa → hydrogen peroxide + 3alpha,7alpha,12alpha-trihydroxy-5beta-cholest-24-enoyl-coa  (peroxisome)
   Genes: Acad9

Genes: Gmps, Hsd17b4, Acox2, LOC100770100, Akr1d1, LOC100758278, Ch25h, LOC100751584, Acox3, Acox1, LOC100754813, Scp2, Myo5b, Fdx1, Fdxr, LOC100770995, Hsd3b7, LOC100757658, Aldh2, Aldh1b1, Aldh9a1, Aldh7a1, Acaa2, Hadhb, Acad9, LOC100767061, Adh7, Adh5, LOC100770922, LOC100772859, Acot7, LOC100761464, LOC100773433, Baat, LOC100753259, LOC100753824, LOC100756541, Them5, Them4, LOC118238884, LOC100753522, LOC100757371, Slc27a2